Lysine biosynthesis in Ruminococcus sp. CAG:330 (metagenomic species pangenome msp_0282)
Subsystem of Gut microbiome atlas model msp_0282, a genome-scale metabolic model of Ruminococcus sp. CAG:330 (metagenomic species pangenome msp_0282). It holds 14 reactions.
The model file names no subsystems; reactions are grouped by the subsystem or pathway that their identifiers have in BiGG, VMH, KEGG or MetaCyc, so a group may be only a fragment of its pathway.

reaction | equation | compartment | EC | gene rule | PMID
L-2-Aminoadipate:2-oxoglutarate aminotransferase | 2-Oxoglutarate + L-2-Aminoadipate <=> L-Glutamate + 2-Oxoadipate | cytosol | 2.6.1.39 | - | -
Acetyl-L,L-diaminopimelate aminotransferase | 2-Oxoglutarate + N-acetyl-LL-2,6-diaminopimelate <=> L-Glutamate + L-2-Acetamido-6-oxopimelate | cytosol | 2.6.1.- | - | -
N-Succinyl-L-2,6-diaminoheptanedioate:2-ocoglytarate | 2-Oxoglutarate + N-Succinyl-L-2,6-diaminopimelate <=> L-Glutamate + N-Succinyl-L-2-amino-6-oxopimelate | cytosol | 2.6.1.17 | - | -
Acetyl-CoA:L-2,3,4,5-tetrahydrodipicolinate N2-acetyltransferase | H2O + Acetyl-CoA + tetrahydrodipicolinate <=> CoA + L-2-Acetamido-6-oxopimelate | cytosol | 2.3.1.89 | - | -
N6-Acetyl-LL-2,6-diaminoheptanedioate amidohydrolase | H2O + N-acetyl-LL-2,6-diaminopimelate => Acetate + LL-2,6-Diaminopimelate | cytosol | 3.5.1.47 | - | -
N-Succinyl-LL-2,6-diaminoheptanedioate amidohydrolase | H2O + N-Succinyl-L-2,6-diaminopimelate <=> Succinate + LL-2,6-Diaminopimelate | cytosol | 3.5.1.18 | - | -
LL-2,6-Diaminoheptanedioate 2-epimerase | LL-2,6-Diaminopimelate <=> meso-2,6-Diaminopimelate | cytosol | 5.1.1.7 | - | -
meso-2,6-Diaminoheptanedioate carboxy-lyase | H+ + meso-2,6-Diaminopimelate => CO2 + L-Lysine | cytosol | 4.1.1.20 | - | -
N6-(L-1,3-Dicarboxypropyl)-L-lysine:NAD+ oxidoreductase | NADH + 2-Oxoglutarate + L-Lysine + H+ => H2O + NAD + Saccharopine | cytosol | 1.5.1.7 | - | -
UDP-N-acetylmuramoyl-L-alanyl-D-glutamate:meso-2,6- | ATP + meso-2,6-Diaminopimelate + UDP-N-acetylmuramoyl-L-alanyl-D-glutamate => ADP + Phosphate + H+ + UDP-N-acetylmuramoyl-L-alanyl-D-gamma-glutamyl-meso-2-6-diaminopimelate | cytosol | 6.3.2.13 | - | -
UDP-N-acetylmuramoyl-L-alanyl-D-glutamyl-meso-2,6- | ATP + Ala-Ala + UDP-N-acetylmuramoyl-L-alanyl-D-gamma-glutamyl-meso-2-6-diaminopimelate => ADP + Phosphate + H+ + UDP-N-acetylmuramoyl-L-alanyl-D-glutamyl-6-carboxy-L-lysyl-D-alanyl- D-alanine | cytosol | 6.3.2.10, 6.3.2.15 | - | -
LL-2,6-diaminoheptanedioate:2-oxoglutarate aminotransferase | 2-Oxoglutarate + LL-2,6-Diaminopimelate => H2O + L-Glutamate + H+ + tetrahydrodipicolinate | cytosol | 2.6.1.83 | - | -
2,3,4,5-Tetrahydrodipicolinate:NAD+ oxidoreductase | NAD + tetrahydrodipicolinate <=> NADH + H+ + Dihydrodipicolinate | cytosol | 1.3.1.26 | - | -
2,3,4,5-Tetrahydrodipicolinate:NADP+ oxidoreductase | NADP + tetrahydrodipicolinate <=> NADPH + H+ + Dihydrodipicolinate | cytosol | 1.3.1.26 | - | -